One subsystem of AGORA 1.03 Ochrobactrum intermedium LMG 3301, a genome-scale metabolic model of Ochrobactrum intermedium LMG 3301: 56 reactions and 29 genes.

reaction | equation | compartment | EC | gene rule | PMID
Adenylate Kinase | AMP + ATP <=> 2 ADP | cytosol | 2.7.4.3 | 641118.3.peg.1369 | -
adenylate kinase (Inorganic triphosphate) | AMP + triphosphate(5-) <=> ADP + Diphosphate | cytosol | 2.7.4.3 | g.2725.peg.314 | -
Adentylate Kinase (GTP) | AMP + GTP <=> ADP + GDP | cytosol | 2.7.4.10, 2.7.4.4 | 641118.3.peg.1369 | -
Adenylyl-Selenate Kinase | Adenylylselenate + ATP => 3-Phosphoadenylylselenate + ADP + H+ | cytosol | 2.7.1.25 | 641118.3.peg.213 | -
Adenylosuccinate Synthase | L-aspartate(1-) + GTP + IMP => N6-(1,2-Dicarboxyethyl)-AMP + GDP + 2 H+ + phosphate | cytosol | 6.3.4.4 | 641118.3.peg.2077 | -
AMP nucleosidase | AMP + H2O => Adenine + alpha-D-Ribose 5-phosphate | cytosol | 3.2.2.4 | g.2725.peg.4386 | -
adenine deaminase | Adenine + H2O + H+ => Hypoxanthine + Ammonium | cytosol | 3.5.4.2 | g.2725.peg.2452 | -
hypoxanthine dehydrogenase | H2O + Hypoxanthine + NAD+ => H+ + NADH + Xanthine | cytosol | 1.17.1.4 | g.2725.peg.3526 or g.2725.peg.3203 or g.2725.peg.3203 | -
3, 5-Bisphosphate Nucleotidase | H2O + adenosine 3,5-bismonophosphate(4-) => AMP + phosphate | cytosol | 3.1.3.7, 3.1.3.97 | g.2725.peg.1319 | -
Cytidylate Kinase (CMP) | ATP + CMP <=> ADP + CDP | cytosol | 2.7.4.14, 2.7.4.25 | g.2725.peg.2074 | -
adenylate kinase (CTP) | AMP + CTP <=> ADP + CDP | cytosol | - | 641118.3.peg.1369 | -
Nucleoside-Diphosphate Kinase (ATP:CDP) | ATP + CDP <=> ADP + CTP | cytosol | 2.7.4.6 | g.2725.peg.4348 | -
dCTP deaminase | CTP + H2O + H+ => Ammonium + UTP | cytosol | 3.5.4.13 | g.2725.peg.2845 | -
CTP Synthase (NH3) | ATP + Ammonium + UTP => ADP + CTP + 2 H+ + phosphate | cytosol | 6.3.4.2 | g.2725.peg.676 or g.2725.peg.4324 | -
Nucleoside-Diphosphate Kinase (ATP:UDP) | ATP + UDP <=> ADP + UTP | cytosol | 2.7.4.6 | 641118.3.peg.766 | -
Uridine triphosphate:AMP phosphotransferase | AMP + UTP <=> ADP + UDP | cytosol | - | 641118.3.peg.1369 | -
Ribonucleoside-Diphosphate Reductase (CDP) | CDP + Reduced thioredoxin => dCDP + H2O + Oxidized thioredoxin | cytosol | 1.17.4.1 | g.2725.peg.2081 and g.2725.peg.2936 and g.2725.peg.2089 | -
adenylate kinase (dCTP) | AMP + dCTP <=> ADP + dCDP | cytosol | - | 641118.3.peg.1369 | -
Cytidylate Kinase (dCMP) | ATP + dCMP <=> ADP + dCDP | cytosol | 2.7.4.13, 2.7.4.14, 2.7.4.25 | g.2725.peg.2074 | -
Nucleoside-Diphosphate Kinase (ATP:dCDP) | ATP + dCDP <=> ADP + dCTP | cytosol | 2.7.4.6 | g.2725.peg.4348 | -
dCTP deaminase | dCTP + H2O + H+ => dUTP + Ammonium | cytosol | 3.5.4.13 | g.2725.peg.2845 | -
adenylate kinase (dUTP) | AMP + dUTP <=> ADP + dUDP | cytosol | - | 641118.3.peg.1369 | -
Nucleoside-Diphosphate Kinase (ATP:dUDP) | ATP + dUDP <=> ADP + dUTP | cytosol | 2.7.4.6 | g.2725.peg.4348 | -
ATP:dUMP Phosphotransferase | ATP + dUMP <=> ADP + dUDP | cytosol | - | g.2725.peg.4066 | -
Deoxyguanylate Kinase (dGMP:ATP) | ATP + dGMP <=> ADP + dGDP | cytosol | 2.7.4.12, 2.7.4.13, 2.7.4.8 | g.2725.peg.4066 or g.2725.peg.4066 | -
adenylate kinase (dGTP) | AMP + dGTP <=> ADP + dGDP | cytosol | - | 641118.3.peg.1369 | -
Nucleoside-Diphosphate Kinase (ATP:dGDP) | ATP + dGDP <=> ADP + dGTP | cytosol | 2.7.4.6 | g.2725.peg.4348 | -
IMP Dehydrogenase | H2O + IMP + NAD+ => H+ + NADH + Xanthosine 5-phosphate | cytosol | 1.1.1.205 | 641118.3.peg.2894 | -
GMP Synthase | ATP + L-glutamine + H2O + Xanthosine 5-phosphate => AMP + L-glutamate(1-) + GMP + 2 H+ + Diphosphate | cytosol | 6.3.5.2 | 641118.3.peg.2902 | -
Guanylate Kinase (GMP:ATP) | ATP + GMP <=> ADP + GDP | cytosol | 2.7.4.8 | g.2725.peg.4066 or g.2725.peg.4066 | -
guanylate kinase (GMPdATP) | dATP + GMP <=> dADP + GDP | cytosol | 2.7.4.8 | g.2725.peg.4066 | -
adenylate kinase (dATP) | AMP + dATP <=> ADP + dADP | cytosol | - | 641118.3.peg.1369 | -
Nucleoside-Diphosphate Kinase (ATP:dADP) | ATP + dADP <=> ADP + dATP | cytosol | 2.7.4.6 | g.2725.peg.4348 | -
ATP:AMP Phosphotransferase Ec:2.7.4.11 | ATP + dAMP(2-) <=> ADP + dADP | cytosol | - | g.2725.peg.314 | -
5-Nucleotidase (GMP) | GMP + H2O => Guanosine + phosphate | cytosol | 3.1.3.5 | - | -
Guanosine Aminohydrolase | Guanosine + H2O + H+ <=> Ammonium + xanthosine | cytosol | 3.5.4.15 | g.2725.peg.319 | -
5-Nucleotidase (XMP) | H2O + Xanthosine 5-phosphate => phosphate + xanthosine | cytosol | 3.1.3.5 | - | -
Nucleoside-Diphosphate Kinase (ATP:GDP) | ATP + GDP <=> ADP + GTP | cytosol | 2.7.4.6 | g.2725.peg.4348 | -
5-Nucleotidase (dAMP) | dAMP(2-) + H2O => 2-deoxyadenosine + phosphate | cytosol | 3.1.3.5, 3.1.3.89 | - | -
5-Nucleotidase (AMP) | AMP + H2O => Adenosine + phosphate | cytosol | 3.1.3.5 | - | -
Adenosine Kinase | Adenosine + ATP => ADP + AMP + H+ | cytosol | 2.7.1.20, 2.7.1.74 | g.2725.peg.1313 | -
5-Nucleotidase (dGMP) | dGMP + H2O => Deoxyguanosine + phosphate | cytosol | 3.1.3.5, 3.1.3.89 | - | -
guanosine-3,5-bis(diphosphate) 3-diphosphatase | H2O + Guanosine 3,5-bis(diphosphate) => GDP + Diphosphate | cytosol | 3.1.7.2 | g.2725.peg.4310 | -
Ribonucleoside-Diphosphate Reductase (ADP) | ADP + Reduced thioredoxin => dADP + H2O + Oxidized thioredoxin | cytosol | 1.17.4.1 | g.2725.peg.2081 and g.2725.peg.2936 and g.2725.peg.2089 | -
Ribonucleoside-Diphosphate Reductase (GDP) | GDP + Reduced thioredoxin => dGDP + H2O + Oxidized thioredoxin | cytosol | 1.17.4.1 | g.2725.peg.2089 and g.2725.peg.2081 and g.2725.peg.2936 | -
Ribonucleoside-Diphosphate Reductase (UDP) | Reduced thioredoxin + UDP => dUDP + H2O + Oxidized thioredoxin | cytosol | 1.17.4.1 | g.2725.peg.2081 and g.2725.peg.2936 and g.2725.peg.2089 | -
Sulfate Adenylyltransferase | ATP + H+ + sulfate => 5-adenylyl sulfate(2-) + Diphosphate | cytosol | 2.7.7.4 | g.2725.peg.1736 or g.2725.peg.1541 | -
Adenylyl-Sulfate Kinase | 5-adenylyl sulfate(2-) + ATP => ADP + H+ + Phosphoadenosine phosphosulfate | cytosol | 2.7.1.25 | 641118.3.peg.213 | -
Thymidine Kinase (ATP:Thymidine) | ATP + Thymidine => ADP + dTMP + H+ | cytosol | 2.7.1.145, 2.7.1.21 | - | -
DTMP Kinase | ATP + dTMP => ADP + dTDP | cytosol | 2.7.4.12, 2.7.4.13, 2.7.4.9 | g.2725.peg.68 | -
adenylate kinase (dTTP) | AMP + dTTP <=> ADP + dTDP | cytosol | - | 641118.3.peg.1369 | -
Nucleoside-Diphosphate Kinase (ATP:dTDP) | ATP + dTDP <=> ADP + dTTP | cytosol | 2.7.4.6 | g.2725.peg.4348 | -
Thymidylate Synthase | dUMP + 5,10-Methylenetetrahydrofolate => 7,8-Dihydrofolate + dTMP | cytosol | 2.1.1.45 | g.2725.peg.834 | -
UMP Kinase | ATP + UMP <=> ADP + UDP | cytosol | 2.7.4.14, 2.7.4.22, 2.7.4.4 | 641118.3.peg.1312 | -
ITPcytidine 5-phosphotransferase | Cytidine + ITP(3-) => CMP + H+ + IDP(3-) | cytosol | - | g.2725.peg.2074 | -
Nucleoside-Diphosphate Kinase (ATP:IDP) | ATP + IDP(3-) <=> ADP + ITP(3-) | cytosol | 2.7.4.6 | g.2725.peg.4348 | -

Subsystem: Nucleotide interconversion